blankName (saracardoso/Metabolic_Models): Transport reactions (part 5 of 21)
Organism: Homo sapiens
4034 reactions and 586 genes.

reaction | equation | compartment | EC | gene rule | PMID
MAR05975 | citrulline [extracellular] + methionine [cytosol] => citrulline [cytosol] + methionine [extracellular] | several | - | SLC7A9 and SLC7A6 and SLC3A1 | 14770309, 14770310
MAR05861 | citrulline [cytosol] + Na+ [extracellular] + phenylalanine [extracellular] => citrulline [extracellular] + Na+ [cytosol] + phenylalanine [cytosol] | several | - | SLC7A6 | 14770309, 14770310
MAR05976 | citrulline [extracellular] + tryptophan [cytosol] => citrulline [cytosol] + tryptophan [extracellular] | several | - | SLC7A9 and SLC7A6 and SLC3A1 | 14770309, 14770310
MAR05866 | citrulline [cytosol] + Na+ [extracellular] + tyrosine [extracellular] => citrulline [extracellular] + Na+ [cytosol] + tyrosine [cytosol] | several | - | SLC7A6 | 14770309, 14770310
MAR05977 | citrulline [extracellular] + phenylalanine [cytosol] => citrulline [cytosol] + phenylalanine [extracellular] | several | - | SLC7A9 and SLC7A6 and SLC3A1 | 14770309, 14770310
MAR05871 | citrulline [cytosol] + cysteine [extracellular] + Na+ [extracellular] => citrulline [extracellular] + cysteine [cytosol] + Na+ [cytosol] | several | - | SLC7A6 | 14770309, 14770310
MAR05978 | citrulline [extracellular] + tyrosine [cytosol] => citrulline [cytosol] + tyrosine [extracellular] | several | - | SLC7A9 and SLC7A6 and SLC3A1 | 14770309, 14770310
MAR05876 | citrulline [cytosol] + leucine [extracellular] + Na+ [extracellular] => citrulline [extracellular] + leucine [cytosol] + Na+ [cytosol] | several | - | SLC7A6 | 14770309, 14770310
MAR05979 | citrulline [extracellular] + cysteine [cytosol] => citrulline [cytosol] + cysteine [extracellular] | several | - | SLC7A9 and SLC7A6 and SLC3A1 | 14770309, 14770310
MAR05881 | citrulline [cytosol] + Na+ [extracellular] + proline [extracellular] => citrulline [extracellular] + Na+ [cytosol] + proline [cytosol] | several | - | SLC7A6 | 14770309, 14770310
MAR05980 | citrulline [extracellular] + leucine [cytosol] => citrulline [cytosol] + leucine [extracellular] | several | - | SLC7A9 and SLC7A6 and SLC3A1 | 14770309, 14770310
MAR05891 | citrulline [cytosol] + Na+ [extracellular] + valine [extracellular] => citrulline [extracellular] + Na+ [cytosol] + valine [cytosol] | several | - | SLC7A6 | 14770309, 14770310
MAR05981 | citrulline [extracellular] + proline [cytosol] => citrulline [cytosol] + proline [extracellular] | several | - | SLC7A9 and SLC7A6 and SLC3A1 | 14770309, 14770310
MAR05896 | citrulline [cytosol] + Na+ [extracellular] + threonine [extracellular] => citrulline [extracellular] + Na+ [cytosol] + threonine [cytosol] | several | - | SLC7A6 | 14770309, 14770310
MAR05982 | asparagine [cytosol] + citrulline [extracellular] => asparagine [extracellular] + citrulline [cytosol] | several | - | SLC7A9 and SLC7A6 and SLC3A1 | 14770309, 14770310
MAR05901 | citrulline [cytosol] + homoserine [extracellular] + Na+ [extracellular] => citrulline [extracellular] + homoserine [cytosol] + Na+ [cytosol] | several | - | SLC7A6 | 14770309, 14770310
MAR05983 | citrulline [extracellular] + valine [cytosol] => citrulline [cytosol] + valine [extracellular] | several | - | SLC7A9 and SLC7A6 and SLC3A1 | 14770309, 14770310
MAR05906 | citrulline [cytosol] + isoleucine [extracellular] + Na+ [extracellular] => citrulline [extracellular] + isoleucine [cytosol] + Na+ [cytosol] | several | - | SLC7A6 | 14770309, 14770310
MAR05984 | citrulline [extracellular] + threonine [cytosol] => citrulline [cytosol] + threonine [extracellular] | several | - | SLC7A9 and SLC7A6 and SLC3A1 | 14770309, 14770310
MAR06305 | citrulline [cytosol] + H+ [cytosol] + lysine [mitochondria] => citrulline [mitochondria] + H+ [mitochondria] + lysine [cytosol] | several | - | SLC25A2 | 14598172
MAR06306 | citrulline [mitochondria] + lysine [cytosol] + H+ [inner mitochondria] => citrulline [cytosol] + H+ [mitochondria] + lysine [mitochondria] | several | - | SLC25A2 | 14598172
MAR06315 | citrulline [cytosol] + histidine [mitochondria] + H+ [inner mitochondria] => citrulline [mitochondria] + H+ [mitochondria] + histidine [cytosol] | several | - | SLC25A2 | 14598172
MAR06316 | citrulline [mitochondria] + histidine [cytosol] + H+ [inner mitochondria] => citrulline [cytosol] + H+ [mitochondria] + histidine [mitochondria] | several | - | SLC25A2 | 14598172
MAR06318 | citrulline [cytosol] + H+ [cytosol] + ornithine [mitochondria] => citrulline [mitochondria] + H+ [mitochondria] + ornithine [cytosol] | several | - | SLC25A15 or SLC25A2 | 14598172 Closed in the default model.
MAR06317 | citrulline [mitochondria] + ornithine [cytosol] + H+ [inner mitochondria] => citrulline [cytosol] + H+ [mitochondria] + ornithine [mitochondria] | several | - | SLC25A15 or SLC25A2 | 14598172 Closed in the default model.
Amino Acid-Polyamine-Organocation (Apc) Tcdb:2.A.3.8.15 | citrulline [cytosol] + ornithine [extracellular] => citrulline [extracellular] + ornithine [cytosol] | several | - | SLC7A9 | 14770309, 14770310 Closed in the default model.
MAR05985 | citrulline [extracellular] + homoserine [cytosol] => citrulline [cytosol] + homoserine [extracellular] | several | - | SLC7A9 and SLC7A6 and SLC3A1 | 14770309, 14770310
Mitochondrial Carrier (Mc) Tcdb:2.A.29.19.1 | citrulline [cytosol] + ornithine [mitochondria] => citrulline [mitochondria] + ornithine [cytosol] | several | - | SLC25A2 | 14770309, 14770310
MAR06327 | citrulline [mitochondria] + H+ [inner mitochondria] => citrulline [cytosol] + H+ [mitochondria] | several | - | SLC25A15 or SLC25A2 | 14598172, 8132483 Closed in the default model.
Citrulline Mitochondrial Transport via Proton Antiport | citrulline [mitochondria] => citrulline [cytosol] | several | 3.2.1.14 | SLC25A15 or SLC25A2 | 14598172 Closed in the default model.
MAR05579 | lysine [cytosol] + ornithine [extracellular] <=> lysine [extracellular] + ornithine [cytosol] | several | - | SLC7A6 or SLC7A5 | 14770309, 14770310
MAR05071 | lysine [extracellular] => lysine [cytosol] | several | - | SLC7A2 or SLC38A4 or SLC7A1 or SLC7A3 | 17466261, 7718542, 10049700, 10072483, 10391915, 10574970, 11004451, 11311135, 11389679, 11557028, 11564694, 11742812, 11827462, 12117417, 12824232, 14574404, 14770310, 7690540, 9751058, 9759917, 12883891, 16288981, 1904693, 4424190, 6432599, 9868191, 15465786, 16082501 Closed in the default model.
MAR05580 | histidine [cytosol] + lysine [extracellular] <=> histidine [extracellular] + lysine [cytosol] | several | - | SLC7A6 or SLC7A5 | 14770309, 14770310
MAR05333 | histidine [extracellular] + Na+ [extracellular] => histidine [cytosol] + Na+ [cytosol] | several | - | SLC38A2 or SLC38A4 or SLC6A14 | 10823827, 12845534 Closed in the default model.
MAR05070 | histidine [cytosol] => histidine [extracellular] | several | - | (SLC7A8 and SLC3A2) or SLC7A2 or SLC7A5 or SLC36A1 or SLC7A1 or SLC43A1 or SLC7A7 or SLC7A3 or SLC43A2 | 14770310, 11004451, 15465786, 16082501, 17466261, 7718542, 10049700, 10072483, 10391915, 10574970, 11311135, 11389679, 11557028, 11564694, 11742812, 11827462, 12117417, 12824232, 14574404, 7690540, 9751058, 9759917, 12883891, 16288981, 1904693, 4424190, 6432599, 9868191 Closed in the default model.
MAR05335 | H+ [cytosol] + histidine [extracellular] + 2 Na+ [extracellular] => H+ [extracellular] + histidine [cytosol] + 2 Na+ [cytosol] | several | - | SLC38A3 | - Closed in the default model.
MAR05585 | histidine [cytosol] + ornithine [extracellular] <=> histidine [extracellular] + ornithine [cytosol] | several | - | SLC7A6 or SLC7A5 | 14770309, 14770310
MAR05955 | glycine [cytosol] + histidine [extracellular] => glycine [extracellular] + histidine [cytosol] | several | - | SLC7A9 and SLC7A6 and SLC3A1 | 14770309, 14770310
MAR06371 | glycine [extracellular] + H+ [extracellular] => glycine [cytosol] + H+ [cytosol] | several | - | SLC36A1 or SLC36A4 or SLC36A3 or SLC36A2 | 12748860 Closed in the default model.
MAR05797 | glycine [cytosol] + homoserine [extracellular] + Na+ [extracellular] => glycine [extracellular] + homoserine [cytosol] + Na+ [cytosol] | several | - | SLC7A6 | 14770309, 14770310
MAR07644 | D-alanine [cytosol] + glycine [extracellular] => D-alanine [extracellular] + glycine [cytosol] | several | - | SLC7A10 and SLC3A2 | - Closed in the default model.
MAR07643 | D-alanine [cytosol] + glutamine [extracellular] <=> D-alanine [extracellular] + glutamine [cytosol] | several | - | SLC7A10 and SLC3A2 | -
MAR07645 | D-alanine [extracellular] + H+ [extracellular] => D-alanine [cytosol] + H+ [cytosol] | several | - | SLC36A1 | - Closed in the default model.
MAR07646 | D-alanine [cytosol] => D-alanine [peroxisome] | several | - | SLC36A1 | - Closed in the default model.
MAR09190 | D-alanine [extracellular] => D-alanine [cytosol] | several | - | SLC7A10 and SLC3A2 | - Closed in the default model.
MAR05496 | glutamine [cytosol] + valine [extracellular] => glutamine [extracellular] + valine [cytosol] | several | - | SLC7A5 | 14770309, 14770310 Closed in the default model.
MAR05625 | glutamine [extracellular] + leucine [cytosol] + Na+ [extracellular] => glutamine [cytosol] + leucine [extracellular] + Na+ [cytosol] | several | - | SLC7A6 or SLC7A5 | 14770309, 14770310
MAR05498 | glutamine [cytosol] + homoserine [extracellular] => glutamine [extracellular] + homoserine [cytosol] | several | - | SLC7A5 | 14770309, 14770310 Closed in the default model.
MAR05626 | glutamine [extracellular] + Na+ [extracellular] + proline [cytosol] => glutamine [cytosol] + Na+ [cytosol] + proline [extracellular] | several | - | SLC7A6 or SLC7A5 | 14770309, 14770310
MAR05499 | glutamine [cytosol] + isoleucine [extracellular] => glutamine [extracellular] + isoleucine [cytosol] | several | - | SLC7A5 | 14770309, 14770310 Closed in the default model.
MAR05628 | glutamine [extracellular] + Na+ [extracellular] + valine [cytosol] => glutamine [cytosol] + Na+ [cytosol] + valine [extracellular] | several | - | SLC7A6 or SLC7A5 | 14770309, 14770310
MAR05634 | glutamine [cytosol] + Na+ [extracellular] + serine [extracellular] => glutamine [extracellular] + Na+ [cytosol] + serine [cytosol] | several | - | SLC7A6 or SLC1A5 | 14770309, 14770310
MAR05629 | glutamine [extracellular] + Na+ [extracellular] + threonine [cytosol] => glutamine [cytosol] + Na+ [cytosol] + threonine [extracellular] | several | - | SLC7A6 or SLC1A5 | 14770309, 14770310
MAR05649 | glutamine [cytosol] + methionine [extracellular] + Na+ [extracellular] => glutamine [extracellular] + methionine [cytosol] + Na+ [cytosol] | several | - | SLC7A6 or SLC7A5 | 14770309, 14770310
MAR05630 | glutamine [extracellular] + homoserine [cytosol] + Na+ [extracellular] => glutamine [cytosol] + homoserine [extracellular] + Na+ [cytosol] | several | - | SLC7A6 or SLC7A5 | 14770309, 14770310
MAR05664 | glutamine [cytosol] + Na+ [extracellular] + tryptophan [extracellular] => glutamine [extracellular] + Na+ [cytosol] + tryptophan [cytosol] | several | - | SLC7A6 or SLC7A5 | 14770309, 14770310
MAR05631 | glutamine [extracellular] + isoleucine [cytosol] + Na+ [extracellular] => glutamine [cytosol] + isoleucine [extracellular] + Na+ [cytosol] | several | - | SLC7A6 or SLC7A5 | 14770309, 14770310
MAR05679 | glutamine [cytosol] + Na+ [extracellular] + phenylalanine [extracellular] => glutamine [extracellular] + Na+ [cytosol] + phenylalanine [cytosol] | several | - | SLC7A6 | 14770309, 14770310
MAR05837 | glutamine [extracellular] + lysine [cytosol] + Na+ [extracellular] => glutamine [cytosol] + lysine [extracellular] + Na+ [cytosol] | several | - | SLC7A6 | 14770309, 14770310
MAR05694 | glutamine [cytosol] + Na+ [extracellular] + tyrosine [extracellular] => glutamine [extracellular] + Na+ [cytosol] + tyrosine [cytosol] | several | - | SLC7A6 | 14770309, 14770310
MAR05839 | glutamine [extracellular] + Na+ [extracellular] + ornithine [cytosol] => glutamine [cytosol] + Na+ [cytosol] + ornithine [extracellular] | several | - | SLC7A6 | 14770309, 14770310
MAR05724 | glutamine [cytosol] + leucine [extracellular] + Na+ [extracellular] => glutamine [extracellular] + leucine [cytosol] + Na+ [cytosol] | several | - | SLC7A6 | 14770309, 14770310
MAR05840 | glutamine [extracellular] + histidine [cytosol] + Na+ [extracellular] => glutamine [cytosol] + histidine [extracellular] + Na+ [cytosol] | several | - | SLC7A6 | 14770309, 14770310
MAR05739 | glutamine [cytosol] + Na+ [extracellular] + proline [extracellular] => glutamine [extracellular] + Na+ [cytosol] + proline [cytosol] | several | - | SLC7A6 | 14770309, 14770310
MAR06380 | glutamine [extracellular] + H+ [cytosol] + Na+ [extracellular] => glutamine [cytosol] + H+ [extracellular] + Na+ [cytosol] | several | - | SLC38A5 or SLC38A1 or SLC38A2 or SLC38A4 or SLC6A14 | 12845534 Closed in the default model.
MAR05769 | glutamine [cytosol] + Na+ [extracellular] + valine [extracellular] => glutamine [extracellular] + Na+ [cytosol] + valine [cytosol] | several | - | SLC7A6 | 14770309, 14770310
MAR08733 | D-serine [cytosol] + glutamine [extracellular] => D-serine [extracellular] + glutamine [cytosol] | several | - | SLC7A10 and SLC3A2 | - Closed in the default model.
MAR09191 | D-serine [extracellular] => D-serine [cytosol] | several | - | SLC7A10 and SLC3A2 | - Closed in the default model.
MAR08734 | D-serine [cytosol] + glycine [extracellular] => D-serine [extracellular] + glycine [cytosol] | several | - | SLC7A10 and SLC3A2 | - Closed in the default model.
MAR05812 | glycine [cytosol] + isoleucine [extracellular] + Na+ [extracellular] => glycine [extracellular] + isoleucine [cytosol] + Na+ [cytosol] | several | - | SLC7A6 | 14770309, 14770310
MAR09606 | glycine [extracellular] + H+ [cytosol] + Na+ [extracellular] => glycine [cytosol] + H+ [extracellular] + Na+ [cytosol] | several | - | SLC38A5 | - Closed in the default model.
MAR05907 | glycine [cytosol] + lysine [extracellular] => glycine [extracellular] + lysine [cytosol] | several | - | SLC7A9 and SLC7A6 and SLC3A1 | 14770309, 14770310
MAR09616 | chloride [extracellular] + glycine [extracellular] + Na+ [extracellular] => chloride [cytosol] + glycine [cytosol] + Na+ [cytosol] | several | - | SLC6A5 or SLC6A9 | - Closed in the default model.
MAR05939 | glycine [cytosol] + ornithine [extracellular] => glycine [extracellular] + ornithine [cytosol] | several | - | SLC7A9 and SLC7A6 and SLC3A1 | 14770309, 14770310
MAR05844 | Na+ [extracellular] + ornithine [cytosol] + serine [extracellular] => Na+ [cytosol] + ornithine [extracellular] + serine [cytosol] | several | - | SLC7A6 | 14770309, 14770310
MAR05094 | ornithine [extracellular] => ornithine [cytosol] | several | - | SLC7A2 or SLC38A4 or SLC7A1 or SLC7A3 | 14770310, 11004451, 15465786, 16082501, 17466261, 7718542, 10049700, 10072483, 10391915, 10574970, 11311135, 11389679, 11557028, 11564694, 11742812, 11827462, 12117417, 12824232, 14574404, 7690540, 9751058, 9759917, 12883891, 16288981, 1904693, 4424190, 6432599, 9868191 Closed in the default model.
MAR05849 | methionine [extracellular] + Na+ [extracellular] + ornithine [cytosol] => methionine [cytosol] + Na+ [cytosol] + ornithine [extracellular] | several | - | SLC7A6 | 14770309, 14770310
MAR05073 | methionine [cytosol] => methionine [extracellular] | several | - | (SLC7A8 and SLC3A2) or SLC7A2 or SLC7A5 or SLC36A1 or SLC7A1 or SLC43A1 or SLC7A7 or SLC7A3 or SLC43A2 | 12930836, 16288981, 911815, 10049700, 10574970, 11389679, 11557028, 11564694, 12824232, 14574404 Closed in the default model.
MAR05324 | methionine [extracellular] + Na+ [extracellular] => methionine [cytosol] + Na+ [cytosol] | several | - | SLC6A15 or SLC38A1 or SLC38A2 or SLC38A4 or SLC6A19 or SLC22A5 or SLC6A14 | 12845534 Closed in the default model.
MAR05500 | methionine [cytosol] + serine [extracellular] => methionine [extracellular] + serine [cytosol] | several | - | SLC7A5 | 14770309, 14770310 Closed in the default model.
MAR05516 | leucine [cytosol] + methionine [extracellular] => leucine [extracellular] + methionine [cytosol] | several | - | SLC7A5 and SLC3A2 | 14770309, 14770310 Closed in the default model.
MAR05315 | leucine [extracellular] + Na+ [extracellular] => leucine [cytosol] + Na+ [cytosol] | several | - | SLC7A2 or SLC6A15 or SLC38A1 or SLC38A2 or SLC38A4 or SLC7A1 or SLC7A3 or SLC3A2 or SLC6A19 or SLC6A14 | 12930836, 17322374 Closed in the default model.
MAR05085 | leucine [cytosol] => leucine [extracellular] | several | - | (SLC7A8 and SLC3A2) or SLC7A2 or SLC7A5 or SLC36A1 or SLC7A1 or SLC43A1 or SLC7A7 or SLC7A3 or SLC43A2 | 12930836, 16288981, 911815, 10049700, 10574970, 11389679, 11557028, 11564694, 12824232, 14574404 Closed in the default model.
MAR05535 | leucine [cytosol] + phenylalanine [extracellular] <=> leucine [extracellular] + phenylalanine [cytosol] | several | - | SLC7A5 or ABCA1 | 14770309, 14770310
MAR05561 | homoserine [cytosol] + leucine [extracellular] => homoserine [extracellular] + leucine [cytosol] | several | - | SLC7A5 | 14770309, 14770310 Closed in the default model.
MAR05531 | homoserine [cytosol] + tryptophan [extracellular] <=> homoserine [extracellular] + tryptophan [cytosol] | several | - | SLC7A5 or ABCA1 | 14770309, 14770310
MAR05540 | homoserine [cytosol] + phenylalanine [extracellular] <=> homoserine [extracellular] + phenylalanine [cytosol] | several | - | SLC7A5 or ABCA1 | 14770309, 14770310
MAR05799 | glutamine [cytosol] + homoserine [extracellular] + Na+ [extracellular] => glutamine [extracellular] + homoserine [cytosol] + Na+ [cytosol] | several | - | SLC7A6 | 14770309, 14770310
Transport of L-Glutamine by Atb0 Transporter | chloride [extracellular] + glutamine [extracellular] + 2 Na+ [extracellular] => chloride [cytosol] + glutamine [cytosol] + 2 Na+ [cytosol] | several | - | SLC6A14 | 18195088 Closed in the default model.
MAR05784 | glutamine [cytosol] + Na+ [extracellular] + threonine [extracellular] => glutamine [extracellular] + Na+ [cytosol] + threonine [cytosol] | several | - | SLC7A6 or SLC1A5 | 14770309, 14770310
Glutamine Transport by B0At3 | chloride [extracellular] + glutamine [extracellular] + Na+ [extracellular] => chloride [cytosol] + glutamine [cytosol] + Na+ [cytosol] | several | - | CLTRN and SLC6A18 | - Closed in the default model.
MAR05814 | glutamine [cytosol] + isoleucine [extracellular] + Na+ [extracellular] => glutamine [extracellular] + isoleucine [cytosol] + Na+ [cytosol] | several | - | SLC7A6 | 14770309, 14770310
MAR05522 | isoleucine [cytosol] + methionine [extracellular] => isoleucine [extracellular] + methionine [cytosol] | several | - | SLC7A5 | 14770309, 14770310 Closed in the default model.
MAR05532 | isoleucine [cytosol] + tryptophan [extracellular] <=> isoleucine [extracellular] + tryptophan [cytosol] | several | - | SLC7A5 or ABCA1 | 14770309, 14770310
MAR05541 | isoleucine [cytosol] + phenylalanine [extracellular] <=> isoleucine [extracellular] + phenylalanine [cytosol] | several | - | SLC7A5 or ABCA1 | 14770309, 14770310
MAR05577 | homoserine [cytosol] + isoleucine [extracellular] => homoserine [extracellular] + isoleucine [cytosol] | several | - | SLC7A5 | 14770309, 14770310 Closed in the default model.
MAR05800 | homoserine [extracellular] + Na+ [extracellular] + serine [cytosol] => homoserine [cytosol] + Na+ [cytosol] + serine [extracellular] | several | - | SLC7A6 | 14770309, 14770310
MAR05510 | homoserine [cytosol] + serine [extracellular] => homoserine [extracellular] + serine [cytosol] | several | - | SLC7A5 | 14770309, 14770310 Closed in the default model.
MAR05801 | homoserine [extracellular] + methionine [cytosol] + Na+ [extracellular] => homoserine [cytosol] + methionine [extracellular] + Na+ [cytosol] | several | - | SLC7A6 | 14770309, 14770310
MAR05521 | homoserine [cytosol] + methionine [extracellular] => homoserine [extracellular] + methionine [cytosol] | several | - | SLC7A5 | 14770309, 14770310 Closed in the default model.
MAR05802 | homoserine [extracellular] + Na+ [extracellular] + tryptophan [cytosol] => homoserine [cytosol] + Na+ [cytosol] + tryptophan [extracellular] | several | - | SLC7A6 | 14770309, 14770310
MAR05548 | homoserine [cytosol] + tyrosine [extracellular] => homoserine [extracellular] + tyrosine [cytosol] | several | - | SLC7A5 | 14770309, 14770310 Closed in the default model.
MAR05803 | homoserine [extracellular] + Na+ [extracellular] + phenylalanine [cytosol] => homoserine [cytosol] + Na+ [cytosol] + phenylalanine [extracellular] | several | - | SLC7A6 | 14770309, 14770310
MAR05566 | homoserine [cytosol] + proline [extracellular] => homoserine [extracellular] + proline [cytosol] | several | - | SLC7A5 | 14770309, 14770310 Closed in the default model.
MAR05804 | homoserine [extracellular] + Na+ [extracellular] + tyrosine [cytosol] => homoserine [cytosol] + Na+ [cytosol] + tyrosine [extracellular] | several | - | SLC7A6 | 14770309, 14770310
MAR05573 | homoserine [cytosol] + valine [extracellular] => homoserine [extracellular] + valine [cytosol] | several | - | SLC7A5 | 14770309, 14770310 Closed in the default model.
MAR05805 | cysteine [cytosol] + homoserine [extracellular] + Na+ [extracellular] => cysteine [extracellular] + homoserine [cytosol] + Na+ [cytosol] | several | - | SLC7A6 | 14770309, 14770310
MAR05718 | cysteine [extracellular] + Na+ [extracellular] + valine [cytosol] => cysteine [cytosol] + Na+ [cytosol] + valine [extracellular] | several | - | SLC7A6 | 14770309, 14770310
MAR05639 | cysteine [cytosol] + Na+ [extracellular] + serine [extracellular] => cysteine [extracellular] + Na+ [cytosol] + serine [cytosol] | several | - | SLC7A6 or SLC1A5 or SLC1A4 | 14770309, 14770310
MAR05719 | cysteine [extracellular] + Na+ [extracellular] + threonine [cytosol] => cysteine [cytosol] + Na+ [cytosol] + threonine [extracellular] | several | - | SLC7A6 or SLC1A5 or SLC1A4 or SLC7A11 | 14770309, 14770310 Closed in the default model.
MAR05654 | cysteine [cytosol] + methionine [extracellular] + Na+ [extracellular] => cysteine [extracellular] + methionine [cytosol] + Na+ [cytosol] | several | - | SLC7A6 or SLC7A5 | 14770309, 14770310
MAR05720 | cysteine [extracellular] + homoserine [cytosol] + Na+ [extracellular] => cysteine [cytosol] + homoserine [extracellular] + Na+ [cytosol] | several | - | SLC7A6 | 14770309, 14770310
MAR05669 | cysteine [cytosol] + Na+ [extracellular] + tryptophan [extracellular] => cysteine [extracellular] + Na+ [cytosol] + tryptophan [cytosol] | several | - | SLC7A6 or SLC7A5 | 14770309, 14770310
MAR05721 | cysteine [extracellular] + isoleucine [cytosol] + Na+ [extracellular] => cysteine [cytosol] + isoleucine [extracellular] + Na+ [cytosol] | several | - | SLC7A6 | 14770309, 14770310
MAR05684 | cysteine [cytosol] + Na+ [extracellular] + phenylalanine [extracellular] => cysteine [extracellular] + Na+ [cytosol] + phenylalanine [cytosol] | several | - | SLC7A6 | 14770309, 14770310
MAR05867 | cysteine [extracellular] + lysine [cytosol] + Na+ [extracellular] => cysteine [cytosol] + lysine [extracellular] + Na+ [cytosol] | several | - | SLC7A6 | 14770309, 14770310
MAR05699 | cysteine [cytosol] + Na+ [extracellular] + tyrosine [extracellular] => cysteine [extracellular] + Na+ [cytosol] + tyrosine [cytosol] | several | - | SLC7A6 | 14770309, 14770310
MAR05869 | cysteine [extracellular] + Na+ [extracellular] + ornithine [cytosol] => cysteine [cytosol] + Na+ [cytosol] + ornithine [extracellular] | several | - | SLC7A6 | 14770309, 14770310
MAR05730 | cysteine [cytosol] + leucine [extracellular] + Na+ [extracellular] => cysteine [extracellular] + leucine [cytosol] + Na+ [cytosol] | several | - | SLC7A6 | 14770309, 14770310
MAR05870 | cysteine [extracellular] + histidine [cytosol] + Na+ [extracellular] => cysteine [cytosol] + histidine [extracellular] + Na+ [cytosol] | several | - | SLC7A6 | 14770309, 14770310
MAR05745 | cysteine [cytosol] + Na+ [extracellular] + proline [extracellular] => cysteine [extracellular] + Na+ [cytosol] + proline [cytosol] | several | - | SLC7A6 | 14770309, 14770310
MAR06377 | cysteine [extracellular] + Na+ [extracellular] => cysteine [cytosol] + Na+ [cytosol] | several | - | SLC6A15 or SLC1A5 or SLC1A4 or SLC38A4 or SLC6A19 or SLC6A14 | 12845534, 10823827, 11452978, 15632147 Closed in the default model.
MAR05775 | cysteine [cytosol] + Na+ [extracellular] + valine [extracellular] => cysteine [extracellular] + Na+ [cytosol] + valine [cytosol] | several | - | SLC7A6 | 14770309, 14770310
MAR09599 | chloride [extracellular] + cysteine [extracellular] + 2 Na+ [extracellular] => chloride [cytosol] + cysteine [cytosol] + 2 Na+ [cytosol] | several | - | SLC6A9 or SLC6A14 | - Closed in the default model.
MAR05790 | cysteine [cytosol] + Na+ [extracellular] + threonine [extracellular] => cysteine [extracellular] + Na+ [cytosol] + threonine [cytosol] | several | - | SLC7A6 or SLC1A5 or SLC1A4 | 14770309, 14770310
Transport of L-Cysteine with Symport of Sodium And Antiport of Proton by Snat5 Transporter | cysteine [extracellular] + H+ [cytosol] + Na+ [extracellular] => cysteine [cytosol] + H+ [extracellular] + Na+ [cytosol] | several | - | SLC38A5 | 12845534, 4652039, 18195088 Closed in the default model.
MAR05820 | cysteine [cytosol] + isoleucine [extracellular] + Na+ [extracellular] => cysteine [extracellular] + isoleucine [cytosol] + Na+ [cytosol] | several | - | SLC7A6 | 14770309, 14770310
Cysteine Transport by B0At3 | chloride [extracellular] + cysteine [extracellular] + Na+ [extracellular] => chloride [cytosol] + cysteine [cytosol] + Na+ [cytosol] | several | - | CLTRN and SLC6A18 | - Closed in the default model.
MAR05915 | cysteine [cytosol] + lysine [extracellular] => cysteine [extracellular] + lysine [cytosol] | several | - | SLC7A9 and SLC7A6 and SLC3A1 | 14770309, 14770310
MAR05842 | lysine [cytosol] + Na+ [extracellular] + serine [extracellular] => lysine [extracellular] + Na+ [cytosol] + serine [cytosol] | several | - | SLC7A6 or SLC3A1 or SLC7A7 | 14770309, 14770310 Closed in the default model.
MAR05908 | alanine [cytosol] + lysine [extracellular] => alanine [extracellular] + lysine [cytosol] | several | - | SLC7A9 and SLC7A6 and SLC3A1 | 14770309, 14770310
MAR05847 | lysine [cytosol] + methionine [extracellular] + Na+ [extracellular] => lysine [extracellular] + methionine [cytosol] + Na+ [cytosol] | several | - | SLC7A6 | 14770309, 14770310
MAR05909 | glutamine [cytosol] + lysine [extracellular] => glutamine [extracellular] + lysine [cytosol] | several | - | SLC7A9 and SLC7A6 and SLC3A1 | 14770309, 14770310
MAR05852 | lysine [cytosol] + Na+ [extracellular] + tryptophan [extracellular] => lysine [extracellular] + Na+ [cytosol] + tryptophan [cytosol] | several | - | SLC7A6 | 14770309, 14770310
MAR05910 | lysine [extracellular] + serine [cytosol] => lysine [cytosol] + serine [extracellular] | several | - | SLC7A9 and SLC7A6 and SLC3A1 | 14770309, 14770310
MAR05857 | lysine [cytosol] + Na+ [extracellular] + phenylalanine [extracellular] => lysine [extracellular] + Na+ [cytosol] + phenylalanine [cytosol] | several | - | SLC7A6 | 14770309, 14770310
MAR05911 | lysine [extracellular] + methionine [cytosol] => lysine [cytosol] + methionine [extracellular] | several | - | SLC7A9 and SLC7A6 and SLC3A1 | 14770309, 14770310
MAR05862 | lysine [cytosol] + Na+ [extracellular] + tyrosine [extracellular] => lysine [extracellular] + Na+ [cytosol] + tyrosine [cytosol] | several | - | SLC7A6 | 14770309, 14770310
MAR05912 | lysine [extracellular] + tryptophan [cytosol] => lysine [cytosol] + tryptophan [extracellular] | several | - | SLC7A9 and SLC7A6 and SLC3A1 | 14770309, 14770310
MAR05872 | leucine [extracellular] + lysine [cytosol] + Na+ [extracellular] => leucine [cytosol] + lysine [extracellular] + Na+ [cytosol] | several | - | SLC7A6 | 14770309, 14770310
MAR05505 | leucine [cytosol] + serine [extracellular] => leucine [extracellular] + serine [cytosol] | several | - | SLC7A5 | 14770309, 14770310 Closed in the default model.
MAR05562 | isoleucine [cytosol] + leucine [extracellular] => isoleucine [extracellular] + leucine [cytosol] | several | - | SLC7A5 | 14770309, 14770310 Closed in the default model.
MAR05813 | alanine [cytosol] + isoleucine [extracellular] + Na+ [extracellular] => alanine [extracellular] + isoleucine [cytosol] + Na+ [cytosol] | several | - | SLC7A6 | 14770309, 14770310
MAR05549 | isoleucine [cytosol] + tyrosine [extracellular] => isoleucine [extracellular] + tyrosine [cytosol] | several | - | SLC7A5 | 14770309, 14770310 Closed in the default model.
MAR05815 | isoleucine [extracellular] + Na+ [extracellular] + serine [cytosol] => isoleucine [cytosol] + Na+ [cytosol] + serine [extracellular] | several | - | SLC7A6 | 14770309, 14770310
MAR05567 | isoleucine [cytosol] + proline [extracellular] => isoleucine [extracellular] + proline [cytosol] | several | - | SLC7A5 | 14770309, 14770310 Closed in the default model.
MAR05816 | isoleucine [extracellular] + methionine [cytosol] + Na+ [extracellular] => isoleucine [cytosol] + methionine [extracellular] + Na+ [cytosol] | several | - | SLC7A6 | 14770309, 14770310
MAR05574 | isoleucine [cytosol] + valine [extracellular] => isoleucine [extracellular] + valine [cytosol] | several | - | SLC7A5 | 14770309, 14770310 Closed in the default model.
MAR05817 | isoleucine [extracellular] + Na+ [extracellular] + tryptophan [cytosol] => isoleucine [cytosol] + Na+ [cytosol] + tryptophan [extracellular] | several | - | SLC7A6 | 14770309, 14770310
MAR05576 | isoleucine [cytosol] + threonine [extracellular] => isoleucine [extracellular] + threonine [cytosol] | several | - | SLC7A5 | 14770309, 14770310 Closed in the default model.
MAR05818 | isoleucine [extracellular] + Na+ [extracellular] + phenylalanine [cytosol] => isoleucine [cytosol] + Na+ [cytosol] + phenylalanine [extracellular] | several | - | SLC7A6 | 14770309, 14770310
MAR05646 | isoleucine [cytosol] + Na+ [extracellular] + serine [extracellular] => isoleucine [extracellular] + Na+ [cytosol] + serine [cytosol] | several | - | SLC7A6 or SLC7A5 | 14770309, 14770310
MAR05819 | isoleucine [extracellular] + Na+ [extracellular] + tyrosine [cytosol] => isoleucine [cytosol] + Na+ [cytosol] + tyrosine [extracellular] | several | - | SLC7A6 | 14770309, 14770310
MAR05661 | isoleucine [cytosol] + methionine [extracellular] + Na+ [extracellular] => isoleucine [extracellular] + methionine [cytosol] + Na+ [cytosol] | several | - | SLC7A6 or SLC7A5 | 14770309, 14770310
MAR05821 | isoleucine [extracellular] + leucine [cytosol] + Na+ [extracellular] => isoleucine [cytosol] + leucine [extracellular] + Na+ [cytosol] | several | - | SLC7A6 | 14770309, 14770310
MAR05676 | isoleucine [cytosol] + Na+ [extracellular] + tryptophan [extracellular] => isoleucine [extracellular] + Na+ [cytosol] + tryptophan [cytosol] | several | - | SLC7A6 or SLC7A5 | 14770309, 14770310
MAR05822 | isoleucine [extracellular] + Na+ [extracellular] + proline [cytosol] => isoleucine [cytosol] + Na+ [cytosol] + proline [extracellular] | several | - | SLC7A6 | 14770309, 14770310
MAR05691 | isoleucine [cytosol] + Na+ [extracellular] + phenylalanine [extracellular] => isoleucine [extracellular] + Na+ [cytosol] + phenylalanine [cytosol] | several | - | SLC7A6 | 14770309, 14770310
MAR05824 | isoleucine [extracellular] + Na+ [extracellular] + valine [cytosol] => isoleucine [cytosol] + Na+ [cytosol] + valine [extracellular] | several | - | SLC7A6 | 14770309, 14770310
MAR05706 | isoleucine [cytosol] + Na+ [extracellular] + tyrosine [extracellular] => isoleucine [extracellular] + Na+ [cytosol] + tyrosine [cytosol] | several | - | SLC7A6 | 14770309, 14770310
MAR05825 | isoleucine [extracellular] + Na+ [extracellular] + threonine [cytosol] => isoleucine [cytosol] + Na+ [cytosol] + threonine [extracellular] | several | - | SLC7A6 | 14770309, 14770310
MAR05736 | isoleucine [cytosol] + leucine [extracellular] + Na+ [extracellular] => isoleucine [extracellular] + leucine [cytosol] + Na+ [cytosol] | several | - | SLC7A6 | 14770309, 14770310
MAR05826 | homoserine [cytosol] + isoleucine [extracellular] + Na+ [extracellular] => homoserine [extracellular] + isoleucine [cytosol] + Na+ [cytosol] | several | - | SLC7A6 | 14770309, 14770310
MAR05806 | homoserine [extracellular] + leucine [cytosol] + Na+ [extracellular] => homoserine [cytosol] + leucine [extracellular] + Na+ [cytosol] | several | - | SLC7A6 | 14770309, 14770310
MAR05575 | homoserine [cytosol] + threonine [extracellular] => homoserine [extracellular] + threonine [cytosol] | several | - | SLC7A5 | 14770309, 14770310 Closed in the default model.
MAR05807 | homoserine [extracellular] + Na+ [extracellular] + proline [cytosol] => homoserine [cytosol] + Na+ [cytosol] + proline [extracellular] | several | - | SLC7A6 | 14770309, 14770310
MAR05645 | homoserine [cytosol] + Na+ [extracellular] + serine [extracellular] => homoserine [extracellular] + Na+ [cytosol] + serine [cytosol] | several | - | SLC7A6 or SLC7A5 | 14770309, 14770310
MAR05809 | homoserine [extracellular] + Na+ [extracellular] + valine [cytosol] => homoserine [cytosol] + Na+ [cytosol] + valine [extracellular] | several | - | SLC7A6 | 14770309, 14770310
MAR05660 | homoserine [cytosol] + methionine [extracellular] + Na+ [extracellular] => homoserine [extracellular] + methionine [cytosol] + Na+ [cytosol] | several | - | SLC7A6 or SLC7A5 | 14770309, 14770310
MAR05810 | homoserine [extracellular] + Na+ [extracellular] + threonine [cytosol] => homoserine [cytosol] + Na+ [cytosol] + threonine [extracellular] | several | - | SLC7A6 | 14770309, 14770310
MAR05675 | homoserine [cytosol] + Na+ [extracellular] + tryptophan [extracellular] => homoserine [extracellular] + Na+ [cytosol] + tryptophan [cytosol] | several | - | SLC7A6 or SLC7A5 | 14770309, 14770310
MAR05811 | homoserine [extracellular] + isoleucine [cytosol] + Na+ [extracellular] => homoserine [cytosol] + isoleucine [extracellular] + Na+ [cytosol] | several | - | SLC7A6 | 14770309, 14770310
MAR05690 | homoserine [cytosol] + Na+ [extracellular] + phenylalanine [extracellular] => homoserine [extracellular] + Na+ [cytosol] + phenylalanine [cytosol] | several | - | SLC7A6 | 14770309, 14770310
MAR05897 | homoserine [extracellular] + lysine [cytosol] + Na+ [extracellular] => homoserine [cytosol] + lysine [extracellular] + Na+ [cytosol] | several | - | SLC7A6 | 14770309, 14770310
MAR05705 | homoserine [cytosol] + Na+ [extracellular] + tyrosine [extracellular] => homoserine [extracellular] + Na+ [cytosol] + tyrosine [cytosol] | several | - | SLC7A6 | 14770309, 14770310
MAR05899 | homoserine [extracellular] + Na+ [extracellular] + ornithine [cytosol] => homoserine [cytosol] + Na+ [cytosol] + ornithine [extracellular] | several | - | SLC7A6 | 14770309, 14770310
MAR05735 | homoserine [cytosol] + leucine [extracellular] + Na+ [extracellular] => homoserine [extracellular] + leucine [cytosol] + Na+ [cytosol] | several | - | SLC7A6 | 14770309, 14770310
MAR05900 | histidine [cytosol] + homoserine [extracellular] + Na+ [extracellular] => histidine [extracellular] + homoserine [cytosol] + Na+ [cytosol] | several | - | SLC7A6 | 14770309, 14770310
MAR05956 | alanine [cytosol] + histidine [extracellular] => alanine [extracellular] + histidine [cytosol] | several | - | SLC7A9 and SLC7A6 and SLC3A1 | 14770309, 14770310
MAR05845 | histidine [cytosol] + Na+ [extracellular] + serine [extracellular] => histidine [extracellular] + Na+ [cytosol] + serine [cytosol] | several | - | SLC7A6 | 14770309, 14770310
MAR05957 | glutamine [cytosol] + histidine [extracellular] => glutamine [extracellular] + histidine [cytosol] | several | - | SLC7A9 and SLC7A6 and SLC3A1 | 14770309, 14770310
MAR05850 | histidine [cytosol] + methionine [extracellular] + Na+ [extracellular] => histidine [extracellular] + methionine [cytosol] + Na+ [cytosol] | several | - | SLC7A6 | 14770309, 14770310
MAR05958 | histidine [extracellular] + serine [cytosol] => histidine [cytosol] + serine [extracellular] | several | - | SLC7A9 and SLC7A6 and SLC3A1 | 14770309, 14770310
MAR05855 | histidine [cytosol] + Na+ [extracellular] + tryptophan [extracellular] => histidine [extracellular] + Na+ [cytosol] + tryptophan [cytosol] | several | - | SLC7A6 | 14770309, 14770310
MAR05959 | histidine [extracellular] + methionine [cytosol] => histidine [cytosol] + methionine [extracellular] | several | - | SLC7A9 and SLC7A6 and SLC3A1 | 14770309, 14770310
MAR05860 | histidine [cytosol] + Na+ [extracellular] + phenylalanine [extracellular] => histidine [extracellular] + Na+ [cytosol] + phenylalanine [cytosol] | several | - | SLC7A6 | 14770309, 14770310
MAR05960 | histidine [extracellular] + tryptophan [cytosol] => histidine [cytosol] + tryptophan [extracellular] | several | - | SLC7A9 and SLC7A6 and SLC3A1 | 14770309, 14770310
MAR05865 | histidine [cytosol] + Na+ [extracellular] + tyrosine [extracellular] => histidine [extracellular] + Na+ [cytosol] + tyrosine [cytosol] | several | - | SLC7A6 | 14770309, 14770310
MAR05961 | histidine [extracellular] + phenylalanine [cytosol] => histidine [cytosol] + phenylalanine [extracellular] | several | - | SLC7A9 and SLC7A6 and SLC3A1 | 14770309, 14770310
MAR05875 | histidine [cytosol] + leucine [extracellular] + Na+ [extracellular] => histidine [extracellular] + leucine [cytosol] + Na+ [cytosol] | several | - | SLC7A6 | 14770309, 14770310
MAR05962 | histidine [extracellular] + tyrosine [cytosol] => histidine [cytosol] + tyrosine [extracellular] | several | - | SLC7A9 and SLC7A6 and SLC3A1 | 14770309, 14770310
MAR05880 | histidine [cytosol] + Na+ [extracellular] + proline [extracellular] => histidine [extracellular] + Na+ [cytosol] + proline [cytosol] | several | - | SLC7A6 | 14770309, 14770310
MAR05963 | cysteine [cytosol] + histidine [extracellular] => cysteine [extracellular] + histidine [cytosol] | several | - | SLC7A9 and SLC7A6 and SLC3A1 | 14770309, 14770310
MAR05890 | histidine [cytosol] + Na+ [extracellular] + valine [extracellular] => histidine [extracellular] + Na+ [cytosol] + valine [cytosol] | several | - | SLC7A6 | 14770309, 14770310
MAR05964 | histidine [extracellular] + leucine [cytosol] => histidine [cytosol] + leucine [extracellular] | several | - | SLC7A9 and SLC7A6 and SLC3A1 | 14770309, 14770310